One subsystem of Path2Models BMID000000141863, a genome-scale metabolic model of Paenibacillus polymyxa (strain E681): 10 reactions and 8 genes.
The model assigns no subsystems; reactions are grouped by the KEGG pathway of their KEGG reaction, so a group may be only a fragment of its pathway. Arrows are two-way because the pipeline did not curate directions.

- CoA + acetoacetyl-CoA(4-) <-> 2 acetyl-CoA(4-) in the intracellular. Acetyl-CoA:acetyl-CoA C-acetyltransferase (EC 2.3.1.16, 2.3.1.9), encoded by PPE_01175. KEGG R00238.
- dihydrolipoylprotein + glutaryl-CoA(5-) <-> CoA + [Dihydrolipoyllysine-residue succinyltransferase] S-glutaryldihydrolipoyllysine in the intracellular. Glutaryl-CoA:dihydrolipoamide S-succinyltransferase (EC 2.3.1.61), encoded by PPE_01350. KEGG R02571.
- 2 H(+) + 2-oxoadipate(2-) + Enzyme N6-(lipoyl)lysine <-> CO(2) + [Dihydrolipoyllysine-residue succinyltransferase] S-glutaryldihydrolipoyllysine in the intracellular. 2-Oxoadipate:lipoamde 2-oxidoreductase(decarboxylating and acceptor-succinylating) (EC 1.2.4.2), encoded by PPE_01349. KEGG R01940.
- H(+) + L-lysinium(1+) <-> CO(2) + cadaverine in the intracellular. L-lysine carboxy-lyase (cadaverine-forming) (EC 4.1.1.18), encoded by MetaCyc_GH6J_2960_MONOMER. KEGG R00462.
- H2O + L-saccharopine + NADP(+) <-> H(+) + 2-oxoglutarate + NADPH + L-lysinium(1+) in the intracellular. N6-(L-1,3-Dicarboxypropyl)-L-lysine:NADP+ oxidoreductase (L-lysine-forming) (EC 1.5.1.7, 1.5.1.8), encoded by PPE_01639. KEGG R00716.
- H2O + L-saccharopine + NAD(+) <-> H(+) + NADH(2-) + 2-oxoglutarate + L-lysinium(1+) in the intracellular. N6-(L-1,3-Dicarboxypropyl)-L-lysine:NAD+ oxidoreductase (L-lysine-forming) (EC 1.5.1.7), encoded by PPE_01639. KEGG R00715.
- 2-oxoglutarate + L-2-aminoadipate <-> 2-oxoadipate(2-) + L-glutamate in the intracellular. L-2-aminoadipate:2-oxoglutarate aminotransferase (EC 2.6.1.39), encoded by PPE_03164. KEGG R01939.
- H2O + L-saccharopine + NAD(+) <-> H(+) + NADH(2-) + allysine zwitterion + L-glutamate in the intracellular. N6-(L-1,3-Dicarboxypropyl)-L-lysine:NAD+ oxidoreductase (EC 1.5.1.9), encoded by MetaCyc_GH6J_1633_MONOMER. KEGG R02313.
- H(+) + NADH(2-) + acetoacetyl-CoA(4-) <-> (S)-3-hydroxybutanoyl-CoA(4-) + NAD(+) in the intracellular. (S)-3-Hydroxybutanoyl-CoA:NAD+ oxidoreductase (EC 1.1.1.157, 1.1.1.211, 1.1.1.35), encoded by PPE_02700. KEGG R01975.
- H2O + crotonoyl-CoA(4-) <-> (S)-3-hydroxybutanoyl-CoA(4-) in the intracellular. (S)-3-Hydroxybutanoyl-CoA hydro-lyase (EC 4.2.1.-, 4.2.1.116, 4.2.1.17, 4.2.1.55), no gene assigned. KEGG R03026.

Genes: PPE_01175, PPE_01639, PPE_03164, PPE_01349, PPE_01350, PPE_02700, MetaCyc_GH6J_1633_MONOMER, MetaCyc_GH6J_2960_MONOMER

Subsystem: Lysine degradation